Cardiolipin Biosynthesis CL(14:0/14:0/20:4(5Z,8Z,11Z,14Z)/20:4(8Z,11Z,14Z,17Z)) (SMP0096289, PW097312)

Organism: Drosophila melanogaster
Category: Metabolic

Description:
Cardiolipin (CL) is an important component of the inner mitochondrial membrane where it constitutes about 20% of the total lipid composition. It is essential for the optimal function of numerous enzymes that are involved in mitochondrial energy metabolism (Wikipedia). Cardiolipin biosynthesis occurs mainly in the mitochondria, but there also exists an alternative synthesis route for CDP-diacylglycerol that takes place in the endoplasmic reticulum. This second route may supplement this pathway. All membrane-localized enzymes are coloured dark green in the image. First, dihydroxyacetone phosphate (or glycerone phosphate) from glycolysis is used by the cytosolic enzyme glycerol-3-phosphate dehydrogenase [NAD(+)] to synthesize sn-glycerol 3-phosphate. Second, the mitochondrial outer membrane enzyme glycerol-3-phosphate acyltransferase esterifies an acyl-group to the sn-1 position of sn-glycerol 3-phosphate to form 1-acyl-sn-glycerol 3-phosphate (lysophosphatidic acid or LPA). Third, the enzyme 1-acyl-sn-glycerol-3-phosphate acyltransferase converts LPA into phosphatidic acid (PA or 1,2-diacyl-sn-glycerol 3-phosphate) by esterifying an acyl-group to the sn-2 position of the glycerol backbone. PA is then transferred to the inner mitochondrial membrane to continue cardiolipin synthesis. Fourth, magnesium-dependent phosphatidate cytidylyltransferase catalyzes the conversion of PA into CDP-diacylglycerol. Fifth, CDP-diacylglycerol--glycerol-3-phosphate 3-phosphatidyltransferase synthesizes phosphatidylglycerophosphate (PGP). Sixth, phosphatidylglycerophosphatase and protein-tyrosine phosphatase dephosphorylates PGP to form phosphatidylglycerol (PG). Last, cardiolipin synthase catalyzes the synthesis of cardiolipin by transferring a phosphatidyl group from a second CDP-diacylglycerol to PG. It requires a divalent metal cation cofactor.

Reactions:
1. NADH + Dihydroxyacetone phosphate + Hydrogen Ion => NAD + Glycerol 3-phosphate; catalysed by Glycerol-3-phosphate dehydrogenase [NAD(+)], cytoplasmic (Gpdh)
2. Tetradecanoyl-CoA + Glycerol 3-phosphate => Coenzyme A + LPA(14:0/0:0); catalysed by BcDNA.GH07066 (mino)
3. LPA(14:0/0:0) + Tetradecanoyl-CoA => Coenzyme A + PA(14:0/14:0); catalysed by 1-acyl-sn-glycerol-3-phosphate acyltransferase (Agpat1)
4. Transport: PA(14:0/14:0) [Mitochondrial Outer Membrane] => PA(14:0/14:0) [Mitochondrial Inner Membrane]
5. PA(14:0/14:0) + Cytidine triphosphate => CDP-DG(14:0/14:0) + Pyrophosphate; catalysed by Phosphatidate cytidylyltransferase (CdsA-RA); EC 2.7.7.41
6. CDP-DG(14:0/14:0) + Glycerol 3-phosphate => Cytidine monophosphate + PGP(14:0/14:0); catalysed by CDP-diacylglycerol--glycerol-3-phosphate 3-phosphatidyltransferase (PL D); EC 2.7.8.5
7. Water + PGP(14:0/14:0) => PG(14:0/14:0) + Phosphate; catalysed by Phosphatidylglycerophosphatase and protein-tyrosine phosphatase 1 (PTPMT1)
8. PG(14:0/14:0) + CDP-DG(20:4(5Z,8Z,11Z,14Z)/20:4(8Z,11Z,14Z,17Z)) => Cytidine monophosphate + CL(14:0/14:0/20:4(5Z,8Z,11Z,14Z)/20:4(8Z,11Z,14Z,17Z)); catalysed by Probable cardiolipin synthase (CMP-forming) (CLS)

Linked pathways:
Glycolysis via Dihydroxyacetone phosphate

Proteins:
Phosphatidate cytidylyltransferase (CdsA-RA, B6IDT4); BcDNA.GH07066 (mino, Q9Y137); 1-acyl-sn-glycerol-3-phosphate acyltransferase (Agpat1, Q9VYJ4); Glycerol-3-phosphate dehydrogenase [NAD(+)], cytoplasmic (Gpdh, Q9VML0); CDP-diacylglycerol--glycerol-3-phosphate 3-phosphatidyltransferase (PL D, Q9VE36); Phosphatidylglycerophosphatase and protein-tyrosine phosphatase 1 (PTPMT1, Q9VCI6); Probable cardiolipin synthase (CMP-forming) (CLS, Q9VBN4)

Metabolites:
CDP-DG(14:0/14:0); CDP-DG(20:4(5Z,8Z,11Z,14Z)/20:4(8Z,11Z,14Z,17Z)); CL(14:0/14:0/20:4(5Z,8Z,11Z,14Z)/20:4(8Z,11Z,14Z,17Z)); Coenzyme A; Cytidine monophosphate; Cytidine triphosphate; Dihydroxyacetone phosphate; Glycerol 3-phosphate; Hydrogen Ion; LPA(14:0/0:0); NAD; NADH; PA(14:0/14:0); PG(14:0/14:0); PGP(14:0/14:0); Phosphate; Pyrophosphate; Tetradecanoyl-CoA; Water